One subsystem of tarmod2 (hongzhonglu/AlphaGEM), a genome-scale metabolic model of Saccharomyces cerevisiae S288C: 12 reactions and 21 genes.

1. 3-hexaprenyl-4,5-dihydroxybenzoate hydroxylase
   3-hexaprenyl-4-hydroxybenzoic acid + 0.5 oxygen -> 3-hexaprenyl-4,5-dihydroxybenzoic acid  (cytosol)
   Genes: A0A1D8PJS2 or A0A1D8PH88
   Evidence: PMID 15792955
   KEGG R06865; MetaNetX MNXR110601

2. 4-hydroxybenzoate formation
   4-hydroxybenzoyl-CoA + H2O -> 4-hydroxybenzoate + CoA + H+  (mitochondrion)
   Evidence: PMID 11583838
   KEGG R01301; MetaNetX MNXR95011

3. hydroxybenzoate octaprenyltransferase, EC 2.5.1.39
   4-hydroxybenzoate + hexaprenyl diphosphate -> 3-hexaprenyl-4-hydroxybenzoic acid + diphosphate  (mitochondrion)
   Genes: A0A1D8PU83
   KEGG R05616; MetaNetX MNXR100569

4. geranylgeranyltranstransferase
   geranylgeranyl diphosphate + isopentenyl diphosphate -> diphosphate + pentaprenyl diphosphate  (cytosol)
   Evidence: PMID 15792955
   KEGG R07475; MetaNetX MNXR100137

5. S-adenosyl-L-methionine:3-hexaprenyl-4,5-dihydroxylate O-methyltransferase, EC 1.14.13.-, 2.1.1.114, 2.1.1.201, 2.1.1.64, 2.7.-.-
   3-hexaprenyl-4,5-dihydroxybenzoic acid + S-adenosyl-L-methionine -> 3-hexaprenyl-4-hydroxy-5-methoxybenzoic acid + H+ + S-adenosyl-L-homocysteine  (mitochondrion)
   Genes: (Q5AI44 and Q5AHZ4 and A0A1D8PU08 and Q59ZE2 and Q5A9X0 and A0A1D8PN46) or (Q5AI44 and Q5AHZ4 and A0A1D8PU08 and Q59ZE2 and Q5A4P2 and A0A1D8PN46)
   Evidence: PMID 15792955
   KEGG R04711; MetaNetX MNXR94862

6. 3-hexaprenyl-4-hydroxy-5-methoxybenzoate decarboxylase
   3-hexaprenyl-4-hydroxy-5-methoxybenzoic acid + H+ -> 2-hexaprenyl-6-methoxyphenol + CO2  (mitochondrion)
   Genes: A0A1D8PQ84 and A0A1D8PQ75
   Evidence: PMID 15792955
   KEGG R06866; MetaNetX MNXR94901

7. 2-hexaprenyl-6-methoxyphenol monooxygenase, EC 1.14.13.-, 2.1.1.114, 2.1.1.201, 2.1.1.64, 2.7.-.-
   2-hexaprenyl-6-methoxyphenol + oxygen -> 2-hexaprenyl-6-methoxy-1,4-benzoquinone + H2O  (mitochondrion)
   Genes: (Q5AI44 and Q5AHZ4 and A0A1D8PU08 and Q59ZE2 and Q5A9X0 and A0A1D8PN46) or (Q5AI44 and Q5AHZ4 and A0A1D8PU08 and Q59ZE2 and Q5A4P2 and A0A1D8PN46)
   Evidence: PMID 15792955
   KEGG R04982; MetaNetX MNXR109268

8. 2-hexaprenyl-6-methoxy-1,4-benzoquinone methyltransferase, EC 1.14.13.-, 2.1.1.114, 2.1.1.201, 2.1.1.64, 2.7.-.-
   2-hexaprenyl-6-methoxy-1,4-benzoquinone + S-adenosyl-L-methionine -> 2-hexaprenyl-6-methoxy-3-methyl-1,4-benzoquinone + H+ + S-adenosyl-L-homocysteine  (mitochondrion)
   Genes: (Q5AI44 and Q5AHZ4 and A0A1D8PU08 and Q59ZE2 and Q5A9X0 and A0A1D8PN46) or (Q5AI44 and Q5AHZ4 and A0A1D8PU08 and Q59ZE2 and Q5A4P2 and A0A1D8PN46)
   Evidence: PMID 15792955
   KEGG R04983; MetaNetX MNXR109269

9. quinone oxidoreductase, EC 1.14.13.-, 2.1.1.114, 2.1.1.201, 2.1.1.64, 2.7.-.-
   2-hexaprenyl-6-methoxy-3-methyl-1,4-benzoquinone + H+ + NADH + oxygen -> 2-hexaprenyl-5-hydroxy-6-methoxy-3-methyl-1,4-benzoquinone + H2O + NAD  (mitochondrion)
   Genes: (Q5AI44 and Q5AHZ4 and A0A1D8PU08 and Q59ZE2 and Q5A9X0 and A0A1D8PN46) or (Q5AI44 and Q5AHZ4 and A0A1D8PU08 and Q59ZE2 and Q5A4P2 and A0A1D8PN46)

10. hexaprenyldihydroxybenzoate methyltransferase, EC 1.14.13.-, 2.1.1.114, 2.1.1.201, 2.1.1.64, 2.7.-.-
   2-hexaprenyl-5-hydroxy-6-methoxy-3-methyl-1,4-benzoquinone + H+ + S-adenosyl-L-methionine -> S-adenosyl-L-homocysteine + ubiquinol-6  (mitochondrion)
   Genes: (Q5AI44 and Q5AHZ4 and A0A1D8PU08 and Q59ZE2 and Q5A9X0 and A0A1D8PN46) or (Q5AI44 and Q5AHZ4 and A0A1D8PU08 and Q59ZE2 and Q5A4P2 and A0A1D8PN46)

11. chorismate pyruvate lyase
   chorismate -> 4-hydroxybenzoate + pyruvate  (cytosol)
   KEGG R01302; MetaNetX MNXR96711

12. NADPH2:quinone oxidoreductase, EC 1.6.5.5
   H+ + NADPH + 2 quinone <-> NADP(+) + 2 1,4-benzosemiquinone  (cytosol)
   Genes: A0A1D8PIM0 or A0A1D8PS45 or A0A1D8PNH7 or Q5A1B1 or A0A1D8PSF7 or A0A1D8PSE7 or A0A1D8PH67 or A0A1D8PQE3 or Q59Z38
   KEGG R02364; MetaNetX MNXR107466
   Note: added after new annotation (PR #142)

Genes: Q5AI44, Q5AHZ4, A0A1D8PU08, Q59ZE2, Q5A9X0, A0A1D8PN46, Q5A4P2, A0A1D8PJS2, A0A1D8PH88, A0A1D8PQ84, A0A1D8PQ75, A0A1D8PU83, A0A1D8PIM0, A0A1D8PS45, A0A1D8PNH7, Q5A1B1, A0A1D8PSF7, A0A1D8PSE7, A0A1D8PH67, A0A1D8PQE3, Q59Z38

Subsystem: Ubiquinone and other terpenoid-quinone biosynthesis